Pathway: Biosynthesis of secondary metabolites - Phanerochaete carnosa (part 2 of 3)
KEGG pathway pco01110
Organism: Phanerochaete carnosa (Eukaryotes > Fungi > Basidiomycetes > Agaricomycetes)
The steps and any description are KEGG's general ones. This genome's genes are matched to them by orthology.

[Further reactions]
  Hydroxypyruvate <=> D-Glycerate. D-Glycerate + NADP+ <=> Hydroxypyruvate + NADPH + H+ (R01392, EC 1.1.1.79, 1.1.1.81). Catalysed by glyoxylate/hydroxypyruvate reductase: PHACADRAFT_253620.
  D-Glycerate <=> 3-Phospho-D-glycerate. ATP + D-Glycerate <=> ADP + 3-Phospho-D-glycerate (R01514, EC 2.7.1.31). Catalysed by D-glycerate 3-kinase: PHACADRAFT_259761.
  Glycine <=> Ammonia. Glycine + Tetrahydrofolate + NAD+ <=> 5,10-Methylenetetrahydrofolate + Ammonia + CO2 + NADH + H+ (R01221, EC 1.4.1.27). Catalysed by glycine cleavage system P protein (glycine dehydrogenase): PHACADRAFT_168760, PHACADRAFT_203307; dihydrolipoyl dehydrogenase: PHACADRAFT_261612; glycine cleavage system T protein (aminomethyltransferase): PHACADRAFT_153081; glycine cleavage system H protein: PHACADRAFT_247626.
  GTP <=> 2,5-Diamino-6-(5-phospho-D-ribosylamino)pyrimidin-4(3H)-one. GTP + 4 H2O <=> Formate + 2,5-Diamino-6-(5-phospho-D-ribosylamino)pyrimidin-4(3H)-one + 2 Orthophosphate (R00425, EC 3.5.4.25). Catalysed by GTP cyclohydrolase II: PHACADRAFT_249716.
  5-Amino-6-(1-D-ribitylamino)uracil + L-3,4-Dihydroxybutan-2-one 4-phosphate <=> 6,7-Dimethyl-8-(D-ribityl)lumazine. 5-Amino-6-(1-D-ribitylamino)uracil + L-3,4-Dihydroxybutan-2-one 4-phosphate <=> 6,7-Dimethyl-8-(D-ribityl)lumazine + 2 H2O + Orthophosphate (R04457, EC 2.5.1.78). Catalysed by 6,7-dimethyl-8-ribityllumazine synthase: PHACADRAFT_255791.
  6,7-Dimethyl-8-(D-ribityl)lumazine <=> Riboflavin. 2 6,7-Dimethyl-8-(D-ribityl)lumazine <=> Riboflavin + 5-Amino-6-(1-D-ribitylamino)uracil (R00066, EC 2.5.1.9). Catalysed by riboflavin synthase: PHACADRAFT_248297.
  Riboflavin <=> FMN. ATP + Riboflavin <=> ADP + FMN (R00549, EC 2.7.1.26). Catalysed by riboflavin kinase: PHACADRAFT_249956.
  FMN <=> FAD. ATP + FMN <=> Diphosphate + FAD (R00161, EC 2.7.7.2). Catalysed by FAD synthetase: PHACADRAFT_254010.
  4-Hydroxybenzoate + all-trans-Polyprenyl diphosphate <=> 4-Hydroxy-3-polyprenylbenzoate. all-trans-Polyprenyl diphosphate + 4-Hydroxybenzoate <=> 4-Hydroxy-3-polyprenylbenzoate + Diphosphate (R05000, EC 2.5.1.39). Catalysed by 4-hydroxybenzoate polyprenyltransferase: PHACADRAFT_116866, PHACADRAFT_167688, PHACADRAFT_249878.
  2-Methoxy-6-all-trans-polyprenyl-1,4-benzoquinol <=> 5-Methoxy-2-methyl-3-(all-trans-polyprenyl)benzene-1,4-diol. S-Adenosyl-L-methionine + 2-Methoxy-6-all-trans-polyprenyl-1,4-benzoquinol <=> S-Adenosyl-L-homocysteine + 5-Methoxy-2-methyl-3-(all-trans-polyprenyl)benzene-1,4-diol (R09737, EC 2.1.1.201). Catalysed by 2-methoxy-6-polyprenyl-1,4-benzoquinol methylase: PHACADRAFT_262452.
  5-Methoxy-2-methyl-3-(all-trans-polyprenyl)benzene-1,4-diol <=> 3-Demethylubiquinol. 5-Methoxy-2-methyl-3-(all-trans-polyprenyl)benzene-1,4-diol + Reduced acceptor + Oxygen <=> 3-Demethylubiquinol + Acceptor + H2O (R12067, EC 1.14.99.60). Catalysed by 3-demethoxyubiquinol 3-hydroxylase: PHACADRAFT_121888.
  D-Fructose 6-phosphate <=> D-Mannose 6-phosphate. D-Mannose 6-phosphate <=> D-Fructose 6-phosphate (R00772, EC 5.3.1.8). Catalysed by mannose-6-phosphate isomerase: PHACADRAFT_185972, PHACADRAFT_198773.
  D-Mannose 6-phosphate <=> D-Mannose 1-phosphate (R01818, EC 5.4.2.8). Catalysed by phosphomannomutase: PHACADRAFT_263716.
  D-Mannose 1-phosphate <=> GDP-mannose. GTP + D-Mannose 1-phosphate <=> Diphosphate + GDP-mannose (R00885, EC 2.7.7.13). Catalysed by mannose-1-phosphate guanylyltransferase: PHACADRAFT_260195.
  L-Methionine <=> S-Adenosyl-L-methionine. Orthophosphate + Diphosphate + S-Adenosyl-L-methionine <=> ATP + L-Methionine + H2O (R00177, EC 2.5.1.6). Catalysed by S-adenosylmethionine synthetase: PHACADRAFT_258235.
  L-Tryptophan <=> Tryptamine. L-Tryptophan <=> Tryptamine + CO2 (R00685, EC 4.1.1.105, 4.1.1.28). Catalysed by aromatic-L-amino-acid/L-tryptophan decarboxylase: PHACADRAFT_253967.
  Amylose <=> Starch (R02110, EC 2.4.1.18). Catalysed by 1,4-alpha-glucan branching enzyme: PHACADRAFT_249739.
  O-Acetyl-L-serine + Hydrogen sulfide <=> L-Cysteine. O-Acetyl-L-serine + Hydrogen sulfide <=> L-Cysteine + Acetate (R00897, EC 2.5.1.47). Catalysed by cysteine synthase: PHACADRAFT_147089; O-acetylhomoserine/O-acetylserine sulfhydrylase: PHACADRAFT_124512, PHACADRAFT_158417, PHACADRAFT_261900, PHACADRAFT_263268.
  L-Histidine => Hercynine. L-Histidine + 3 S-Adenosyl-L-methionine + H+ <=> Hercynine + 3 S-Adenosyl-L-homocysteine (R01169, EC 2.1.1.44). Catalysed by L-histidine Nalpha-methyltransferase / hercynylcysteine S-oxide synthase: PHACADRAFT_212229.
  trans,trans-Farnesyl diphosphate <=> ditrans,polycis-Polyprenyl diphosphate. trans,trans-Farnesyl diphosphate + n Isopentenyl diphosphate <=> ditrans,polycis-Polyprenyl diphosphate + n Diphosphate (R05556, EC 2.5.1.87). Catalysed by ditrans,polycis-polyprenyl diphosphate synthase: PHACADRAFT_140311; dehydrodolichyl diphosphate syntase complex subunit NUS1: PHACADRAFT_190237.
  trans,trans-Farnesyl diphosphate <=> all-trans-Hexaprenyl diphosphate. trans,trans-Farnesyl diphosphate + 3 Isopentenyl diphosphate <=> all-trans-Hexaprenyl diphosphate + 3 Diphosphate (R09245, EC 2.5.1.83). Catalysed by hexaprenyl diphosphate synthase: PHACADRAFT_168921.
  trans,trans-Farnesyl diphosphate <=> S-Farnesyl protein. trans,trans-Farnesyl diphosphate + Protein-cysteine <=> S-Farnesyl protein + Diphosphate (R09844, EC 2.5.1.58). Catalysed by protein farnesyltransferase subunit beta: PHACADRAFT_212873; protein farnesyltransferase/geranylgeranyltransferase type-1 subunit alpha: PHACADRAFT_251373.
  S-Farnesyl protein <=> Protein C-terminal S-farnesyl-L-cysteine. S-Farnesyl protein + H2O <=> Protein C-terminal S-farnesyl-L-cysteine + Peptide (R09845, EC 3.4.24.84). Catalysed by STE24 endopeptidase: PHACADRAFT_32121.
  Farnesylcysteine <=> 2-trans,6-trans-Farnesal. Farnesylcysteine + Oxygen + H2O <=> 2-trans,6-trans-Farnesal + L-Cysteine + Hydrogen peroxide (R09562, EC 1.8.3.5, 1.8.3.6). Catalysed by prenylcysteine oxidase / farnesylcysteine lyase: PHACADRAFT_259228.
  Lanosterol <=> 4,4-Dimethyl-5alpha-cholesta-8,14,24-trien-3beta-ol. Lanosterol + 6 Reduced ferredoxin + 6 H+ + 3 Oxygen <=> 4,4-Dimethyl-5alpha-cholesta-8,14,24-trien-3beta-ol + Formate + 6 Oxidized ferredoxin + 4 H2O (R12323, EC 1.14.15.36). Catalysed by sterol 14alpha-demethylase: PHACADRAFT_132187, PHACADRAFT_214862.
  Acetyl-CoA + Oxaloacetate <=> Citrate. ATP + Citrate + CoA <=> ADP + Orthophosphate + Acetyl-CoA + Oxaloacetate (R00352, EC 2.3.3.8). Catalysed by ATP citrate (pro-S)-lyase: PHACADRAFT_254162.
  Acetyl-CoA <=> Malonyl-CoA. ATP + Acetyl-CoA + HCO3- <=> ADP + Orthophosphate + Malonyl-CoA (R00742, EC 6.4.1.2). Catalysed by acetyl-CoA carboxylase / biotin carboxylase 1: PHACADRAFT_264789.
  Acetaldehyde <=> Acetate. Acetaldehyde + NAD+ + H2O <=> Acetate + NADH + H+ (R00710, EC 1.2.1.3). Catalysed by aldehyde dehydrogenase (NAD+): PHACADRAFT_144310, PHACADRAFT_144316, PHACADRAFT_146141, PHACADRAFT_153983, PHACADRAFT_179029, PHACADRAFT_196734, PHACADRAFT_196743, PHACADRAFT_210124, PHACADRAFT_212682, PHACADRAFT_246179, PHACADRAFT_250213, PHACADRAFT_251452, PHACADRAFT_258086, PHACADRAFT_258089, PHACADRAFT_258094, PHACADRAFT_258489; aldehyde dehydrogenase family 7 member A1: PHACADRAFT_119267.
  Acetate <=> Acetyl-CoA. ATP + Acetate + CoA <=> AMP + Diphosphate + Acetyl-CoA (R00235, EC 6.2.1.1). Catalysed by acetyl-CoA synthetase: PHACADRAFT_119425, PHACADRAFT_151099, PHACADRAFT_254725.
  Propanoyl-CoA + Acetyl-CoA <=> 2-Methylacetoacetyl-CoA. Propanoyl-CoA + Acetyl-CoA <=> CoA + 2-Methylacetoacetyl-CoA (R00927, EC 2.3.1.16). Catalysed by acetyl-CoA acyltransferase 1: PHACADRAFT_178902, PHACADRAFT_247312, PHACADRAFT_247831.
  cis-beta-D-Glucosyl-2-hydroxycinnamate <=> cis-2-Hydroxycinnamate. cis-beta-D-Glucosyl-2-hydroxycinnamate + H2O <=> cis-2-Hydroxycinnamate + D-Glucose (R04998, EC 3.2.1.21). Catalysed by beta-glucosidase: PHACADRAFT_142355; beta-glucosidase: PHACADRAFT_205470, PHACADRAFT_248847, PHACADRAFT_249609, PHACADRAFT_249799, PHACADRAFT_256742, PHACADRAFT_257261, PHACADRAFT_266084, PHACADRAFT_76274, PHACADRAFT_80382.
  trans-Cinnamate <=> Cinnamoyl-CoA. ATP + trans-Cinnamate + CoA <=> AMP + Diphosphate + Cinnamoyl-CoA (R02255, EC 6.2.1.12). Catalysed by 4-coumarate--CoA ligase: PHACADRAFT_125215, PHACADRAFT_168715, PHACADRAFT_197887, PHACADRAFT_204921, PHACADRAFT_205298, PHACADRAFT_211599, PHACADRAFT_247774, PHACADRAFT_260046.
  Very-long-chain acyl-CoA + Malonyl-CoA <=> Very-long-chain 3-oxoacyl-CoA. Very-long-chain acyl-CoA + Malonyl-CoA <=> Very-long-chain 3-oxoacyl-CoA + CO2 + CoA (R10825, EC 2.3.1.199). Catalysed by fatty acid elongase 3: PHACADRAFT_180203.
  Malonyl-CoA <=> Dodecanoyl-[acyl-carrier protein]. Malonyl-CoA + Acetyl-CoA <=> Dodecanoyl-[acyl-carrier protein] (R11671). Catalysed by 3-oxoacyl-[acyl-carrier protein] reductase: PHACADRAFT_128102, PHACADRAFT_160861, PHACADRAFT_179565, PHACADRAFT_208601, PHACADRAFT_209654, PHACADRAFT_246704, PHACADRAFT_262116, PHACADRAFT_95787.
  4-Hydroxybenzoate + all-trans-Nonaprenyl diphosphate <=> 3-Nonaprenyl-4-hydroxybenzoate. all-trans-Nonaprenyl diphosphate + 4-Hydroxybenzoate <=> Diphosphate + 3-Nonaprenyl-4-hydroxybenzoate (R07273, EC 2.5.1.39). Catalysed by 4-hydroxybenzoate polyprenyltransferase: PHACADRAFT_116866, PHACADRAFT_167688, PHACADRAFT_249878.
  L-Aspartate <=> Oxaloacetate. L-Aspartate + 2-Oxoglutarate <=> Oxaloacetate + L-Glutamate (R00355, EC 2.6.1.1). Catalysed by aspartate aminotransferase, cytoplasmic: PHACADRAFT_256136; aspartate aminotransferase, mitochondrial: PHACADRAFT_134034.
  Oxaloacetate <=> Phosphoenolpyruvate. ATP + Oxaloacetate <=> ADP + Phosphoenolpyruvate + CO2 (R00341, EC 4.1.1.49). Catalysed by phosphoenolpyruvate carboxykinase (ATP): PHACADRAFT_257564.
  Pyruvate <=> Phosphoenolpyruvate. ATP + Pyruvate <=> ADP + Phosphoenolpyruvate (R00200, EC 2.7.1.40). Catalysed by pyruvate kinase: PHACADRAFT_111557.
  Pyruvate <=> Acetyl-CoA. Pyruvate + CoA + NAD+ <=> Acetyl-CoA + CO2 + NADH + H+ (R00209, EC 1.2.1.104). Catalysed by pyruvate dehydrogenase E1 component subunit alpha: PHACADRAFT_255757; pyruvate dehydrogenase E1 component subunit beta: PHACADRAFT_249505; dihydrolipoyl dehydrogenase: PHACADRAFT_261612; pyruvate dehydrogenase E2 component (dihydrolipoyllysine-residue acetyltransferase): PHACADRAFT_247643.
  Caffeate <=> Caffeoyl-CoA. ATP + Caffeate + CoA <=> AMP + Diphosphate + Caffeoyl-CoA (R01943, EC 6.2.1.12). Catalysed by 4-coumarate--CoA ligase: PHACADRAFT_125215, PHACADRAFT_168715, PHACADRAFT_197887, PHACADRAFT_204921, PHACADRAFT_205298, PHACADRAFT_211599, PHACADRAFT_247774, PHACADRAFT_260046.
  Ferulate <=> Feruloyl-CoA. ATP + Ferulate + CoA <=> AMP + Diphosphate + Feruloyl-CoA (R02194, EC 6.2.1.12). Catalysed by 4-coumarate--CoA ligase: PHACADRAFT_125215, PHACADRAFT_168715, PHACADRAFT_197887, PHACADRAFT_204921, PHACADRAFT_205298, PHACADRAFT_211599, PHACADRAFT_247774, PHACADRAFT_260046.
  Sinapate <=> Sinapoyl-CoA. ATP + Sinapate + CoA <=> AMP + Diphosphate + Sinapoyl-CoA (R02221, EC 6.2.1.12). Catalysed by 4-coumarate--CoA ligase: PHACADRAFT_125215, PHACADRAFT_168715, PHACADRAFT_197887, PHACADRAFT_204921, PHACADRAFT_205298, PHACADRAFT_211599, PHACADRAFT_247774, PHACADRAFT_260046.
  5-Hydroxyferulic acid <=> 5-Hydroxyferuloyl-CoA. 5-Hydroxyferulic acid + CoA + ATP <=> 5-Hydroxyferuloyl-CoA + AMP + Diphosphate (R06583, EC 6.2.1.12). Catalysed by 4-coumarate--CoA ligase: PHACADRAFT_125215, PHACADRAFT_168715, PHACADRAFT_197887, PHACADRAFT_204921, PHACADRAFT_205298, PHACADRAFT_211599, PHACADRAFT_247774, PHACADRAFT_260046.
  3,4-Dihydroxy-L-phenylalanine <=> Dopamine. 3,4-Dihydroxy-L-phenylalanine <=> Dopamine + CO2 (R02080, EC 4.1.1.28). Catalysed by aromatic-L-amino-acid/L-tryptophan decarboxylase: PHACADRAFT_253967.
  Dopamine <=> 3,4-Dihydroxyphenylacetaldehyde. Dopamine + H2O + Oxygen <=> 3,4-Dihydroxyphenylacetaldehyde + Ammonia + Hydrogen peroxide (R04300, EC 1.4.3.21). Catalysed by primary-amine oxidase: PHACADRAFT_206924, PHACADRAFT_262981.
  L-Tyrosine <=> 3,4-Dihydroxy-L-phenylalanine. L-Tyrosine + Oxygen <=> 3,4-Dihydroxy-L-phenylalanine + H2O (R00731, EC 1.14.18.1). Catalysed by tyrosinase: PHACADRAFT_259085, PHACADRAFT_262375.
  L-Tyrosine <=> 3-(4-Hydroxyphenyl)pyruvate. L-Tyrosine + 2-Oxoglutarate <=> 3-(4-Hydroxyphenyl)pyruvate + L-Glutamate (R00734, EC 2.6.1.1, 2.6.1.5, 2.6.1.57, 2.6.1.9). Catalysed by histidinol-phosphate aminotransferase: PHACADRAFT_254578; aromatic amino acid aminotransferase I / 2-aminoadipate transaminase: PHACADRAFT_250454, PHACADRAFT_28172; aspartate aminotransferase, cytoplasmic: PHACADRAFT_256136; aspartate aminotransferase, mitochondrial: PHACADRAFT_134034.
  L-Tyrosine <=> Tyramine. L-Tyrosine <=> Tyramine + CO2 (R00736, EC 4.1.1.28). Catalysed by aromatic-L-amino-acid/L-tryptophan decarboxylase: PHACADRAFT_253967.
  Tyramine <=> Dopamine. Tyramine + Oxygen + NADH + H+ <=> Dopamine + NAD+ + H2O (R02383, EC 1.14.18.1). Catalysed by tyrosinase: PHACADRAFT_259085, PHACADRAFT_262375.
  Geranylgeranyl diphosphate <=> all-trans-Hexaprenyl diphosphate. Geranylgeranyl diphosphate + 2 Isopentenyl diphosphate <=> all-trans-Hexaprenyl diphosphate + 2 Diphosphate (R09246, EC 2.5.1.82). Catalysed by hexaprenyl diphosphate synthase: PHACADRAFT_168921.
  Dimethylallyl diphosphate <=> tRNA containing 6-isopentenyladenosine. Dimethylallyl diphosphate + tRNA adenine <=> Diphosphate + tRNA containing 6-isopentenyladenosine (R01122, EC 2.5.1.75). Catalysed by tRNA dimethylallyltransferase: PHACADRAFT_161824.
  Menaquinone <=> Menaquinol. Menaquinone + H+ + NADH <=> Menaquinol + NAD+ (R02964, EC 1.6.5.2). Catalysed by NAD(P)H dehydrogenase (quinone): PHACADRAFT_114036, PHACADRAFT_141788, PHACADRAFT_254412.
  Phylloquinol <=> Phylloquinone. Phylloquinone + NADH + H+ <=> Phylloquinol + NAD+ (R03816, EC 1.6.5.2). Catalysed by NAD(P)H dehydrogenase (quinone): PHACADRAFT_114036, PHACADRAFT_141788, PHACADRAFT_254412.
  L-Glutamate <=> 2-Oxoglutarate. 2 L-Glutamate + NAD+ <=> L-Glutamine + 2-Oxoglutarate + NADH + H+ (R00093, EC 1.4.1.14). Catalysed by glutamate synthase (NADH): PHACADRAFT_127541.
  2-Oxoglutarate <=> (R)-2-Hydroxybutane-1,2,4-tricarboxylate. Acetyl-CoA + H2O + 2-Oxoglutarate <=> (R)-2-Hydroxybutane-1,2,4-tricarboxylate + CoA (R00271, EC 2.3.3.14). Catalysed by homocitrate synthase: PHACADRAFT_159123.
  (R)-2-Hydroxybutane-1,2,4-tricarboxylate <=> (Z)-But-1-ene-1,2,4-tricarboxylate. (R)-2-Hydroxybutane-1,2,4-tricarboxylate <=> (Z)-But-1-ene-1,2,4-tricarboxylate + H2O (R03444, EC 4.2.1.-). Catalysed by homoaconitase: PHACADRAFT_133836.
  2-Oxoglutarate <=> Succinyl-CoA. 2-Oxoglutarate + CoA + NAD+ <=> Succinyl-CoA + CO2 + NADH + H+ (R08549, EC 1.2.1.105). Catalysed by 2-oxoglutarate dehydrogenase E1 component: PHACADRAFT_261764; dihydrolipoyl dehydrogenase: PHACADRAFT_261612; 2-oxoglutarate dehydrogenase E2 component (dihydrolipoamide succinyltransferase): PHACADRAFT_165777.
  L-Glutamate <=> L-Glutamyl 5-phosphate. ATP + L-Glutamate <=> ADP + L-Glutamyl 5-phosphate (R00239, EC 2.7.2.11). Catalysed by glutamate 5-kinase: PHACADRAFT_174210.
  L-Glutamate <=> N-Acetyl-L-glutamate. Acetyl-CoA + L-Glutamate <=> CoA + N-Acetyl-L-glutamate (R00259, EC 2.3.1.1). Catalysed by amino-acid N-acetyltransferase: PHACADRAFT_247530; glutamate N-acetyltransferase / amino-acid N-acetyltransferase: PHACADRAFT_264754.
  Uroporphyrinogen I <=> Coproporphyrinogen I. Uroporphyrinogen I <=> Coproporphyrinogen I + 4 CO2 (R04972, EC 4.1.1.37). Catalysed by uroporphyrinogen decarboxylase: PHACADRAFT_250262.
  Coproporphyrinogen III <=> Coproporphyrin III. Coproporphyrinogen III + 3 Oxygen <=> Coproporphyrin III + 3 Hydrogen peroxide (R04178, EC 1.3.3.15). Catalysed by protoporphyrinogen/coproporphyrinogen III oxidase: PHACADRAFT_182091.
  Heme <=> Heme O. Heme + H2O + trans,trans-Farnesyl diphosphate <=> Heme O + Diphosphate (R07411, EC 2.5.1.141). Catalysed by heme o synthase: PHACADRAFT_251838.
  Heme O <=> Heme A. Heme O + H2O + 2 Acceptor <=> Heme A + 2 Reduced acceptor (R07412, EC 1.17.99.9). Catalysed by heme a synthase: PHACADRAFT_250210.
  Heme <=> Biliverdin. Heme + 6 Reduced ferredoxin + 3 Oxygen + 6 H+ <=> Biliverdin + Fe2+ + CO + 6 Oxidized ferredoxin + 3 H2O (R11579, EC 1.14.15.20). Catalysed by heme oxygenase (biliverdin-producing, ferredoxin): PHACADRAFT_262010.
  3-Phospho-D-glycerate <=> 3-Phospho-D-glyceroyl phosphate. ATP + 3-Phospho-D-glycerate <=> ADP + 3-Phospho-D-glyceroyl phosphate (R01512, EC 2.7.2.3). Catalysed by phosphoglycerate kinase: PHACADRAFT_256687.
  3-Phospho-D-glycerate <=> 3-Phosphonooxypyruvate. 3-Phospho-D-glycerate + NAD+ <=> 3-Phosphonooxypyruvate + NADH + H+ (R01513, EC 1.1.1.95). Catalysed by D-3-phosphoglycerate dehydrogenase / 2-oxoglutarate reductase: PHACADRAFT_247502.
  L-Serine <=> Pyruvate. L-Serine <=> Pyruvate + Ammonia (R00220, EC 4.3.1.17, 4.3.1.19). Catalysed by threonine dehydratase: PHACADRAFT_146861; L-serine/L-threonine ammonia-lyase: PHACADRAFT_144419.
  O-Phospho-L-serine <=> 3-Phosphonooxypyruvate. O-Phospho-L-serine + 2-Oxoglutarate <=> 3-Phosphonooxypyruvate + L-Glutamate (R04173, EC 2.6.1.52). Catalysed by phosphoserine aminotransferase: PHACADRAFT_256348.
  L-Serine <=> L-Cysteine. L-Serine + Hydrogen sulfide <=> L-Cysteine + H2O (R00891, EC 4.2.1.22). Catalysed by cystathionine beta-synthase: PHACADRAFT_264423.
  L-Serine <=> L-Cystathionine. L-Serine + L-Homocysteine <=> L-Cystathionine + H2O (R01290, EC 4.2.1.22). Catalysed by cystathionine beta-synthase: PHACADRAFT_264423.
  L-Cystathionine <=> L-Cysteine. L-Cystathionine + H2O <=> L-Cysteine + Ammonia + 2-Oxobutanoate (R01001, EC 4.4.1.1). Catalysed by cystathionine gamma-lyase: PHACADRAFT_254186.
  2-Oxo-5-methylthiopentanoic acid <=> Homomethionine. 2-Oxo-5-methylthiopentanoic acid + L-Amino acid <=> Homomethionine + 2-Oxo acid (R08622, EC 2.6.1.-). Catalysed by branched-chain amino acid aminotransferase: PHACADRAFT_246709, PHACADRAFT_247124.
  L-Homocysteine <=> L-Methionine. 5-Methyltetrahydropteroyltri-L-glutamate + L-Homocysteine <=> Tetrahydropteroyltri-L-glutamate + L-Methionine (R04405, EC 2.1.1.14). Catalysed by 5-methyltetrahydropteroyltriglutamate--homocysteine methyltransferase: PHACADRAFT_249479.
  L-Homocysteine <=> L-Methionine. S-Methyl-L-methionine + L-Homocysteine <=> 2 L-Methionine (R11063, EC 2.1.1.10). Catalysed by homocysteine S-methyltransferase: PHACADRAFT_254607.
  2-Phospho-D-glycerate <=> Phosphoenolpyruvate. 2-Phospho-D-glycerate <=> Phosphoenolpyruvate + H2O (R00658, EC 4.2.1.11). Catalysed by enolase 1/2/3: PHACADRAFT_248428.
  2-Phospho-D-glycerate <=> 3-Phospho-D-glycerate (R01518, EC 5.4.2.12). Catalysed by 2,3-bisphosphoglycerate-independent phosphoglycerate mutase: PHACADRAFT_251664.
  Ammonia <=> L-Glutamine. L-Glutamine + H2O <=> L-Glutamate + Ammonia (R00256, EC 6.3.5.5). Catalysed by carbamoyl-phosphate synthase large subunit: PHACADRAFT_125136; carbamoyl-phosphate synthase small subunit: PHACADRAFT_258525; carbamoyl-phosphate synthase / aspartate carbamoyltransferase: PHACADRAFT_103993.
  L-Proline <=> (S)-1-Pyrroline-5-carboxylate. L-Proline + NAD+ <=> (S)-1-Pyrroline-5-carboxylate + NADH + H+ (R01248, EC 1.5.1.2). Catalysed by pyrroline-5-carboxylate reductase: PHACADRAFT_256330.
  L-Proline <=> (S)-1-Pyrroline-5-carboxylate. L-Proline + NADP+ <=> (S)-1-Pyrroline-5-carboxylate + NADPH + H+ (R01251, EC 1.5.1.2). Catalysed by pyrroline-5-carboxylate reductase: PHACADRAFT_256330.
  L-Proline <=> (S)-1-Pyrroline-5-carboxylate. L-Proline + Quinone <=> (S)-1-Pyrroline-5-carboxylate + Hydroquinone (R01253, EC 1.5.5.2). Catalysed by proline dehydrogenase: PHACADRAFT_246555.
  ATP + Glycerol <=> ADP + sn-Glycerol 3-phosphate (R00847, EC 2.7.1.30). Catalysed by glycerol kinase: PHACADRAFT_264722.
  ATP + Glycerone <=> ADP + Glycerone phosphate (R01011, EC 2.7.1.29). Catalysed by triose/dihydroxyacetone kinase / FAD-AMP lyase (cyclizing): PHACADRAFT_263729.
  ADP <=> ATP. ATP + H2O <=> ADP + Orthophosphate (R00086, EC 3.6.1.5). Catalysed by Golgi apyrase: PHACADRAFT_255752.
  Links 1-Acylglycerol and Glycerol. 1-Acylglycerol + H2O <=> Glycerol + Fatty acid (R01351, EC 3.1.1.23). Catalysed by acylglycerol lipase: PHACADRAFT_101471, PHACADRAFT_259675.
  Links D-Glyceraldehyde and D-Glycerate. D-Glyceraldehyde + NAD+ + H2O <=> D-Glycerate + NADH + H+ (R01752, EC 1.2.1.3). Catalysed by aldehyde dehydrogenase (NAD+): PHACADRAFT_144310, PHACADRAFT_144316, PHACADRAFT_146141, PHACADRAFT_153983, PHACADRAFT_179029, PHACADRAFT_196734, PHACADRAFT_196743, PHACADRAFT_210124, PHACADRAFT_212682, PHACADRAFT_246179, PHACADRAFT_250213, PHACADRAFT_251452, PHACADRAFT_258086, PHACADRAFT_258089, PHACADRAFT_258094, PHACADRAFT_258489; aldehyde dehydrogenase family 7 member A1: PHACADRAFT_119267.
  Links Glycerol and Glycerone. Glycerol + NADP+ <=> Glycerone + NADPH + H+ (R01039, EC 1.1.1.156). Catalysed by glycerol 2-dehydrogenase (NADP+): PHACADRAFT_132131, PHACADRAFT_197396, PHACADRAFT_202295, PHACADRAFT_259634, PHACADRAFT_265986.
  Links Triacylglycerol and 1,2-Diacyl-sn-glycerol. Triacylglycerol + H2O <=> 1,2-Diacyl-sn-glycerol + Fatty acid (R02250, EC 3.1.1.3). Catalysed by triacylglycerol lipase: PHACADRAFT_265467, PHACADRAFT_84056; lipase ATG15: PHACADRAFT_145221, PHACADRAFT_53577.
  1,2-Diacyl-sn-glycerol <=> Phosphatidate. Phosphatidate + H2O <=> 1,2-Diacyl-sn-glycerol + Orthophosphate (R02239, EC 3.1.3.4). Catalysed by phosphatidate phosphatase LPIN: PHACADRAFT_191669; diacylglycerol diphosphate phosphatase / phosphatidate phosphatase: PHACADRAFT_152814.
  CDP-diacylglycerol <=> Phosphatidylserine. CDP-diacylglycerol + L-Serine <=> CMP + Phosphatidylserine (R01800, EC 2.7.8.8). Catalysed by CDP-diacylglycerol---serine O-phosphatidyltransferase: PHACADRAFT_256262.
  Phosphatidylserine <=> Phosphatidylethanolamine. Phosphatidylserine <=> Phosphatidylethanolamine + CO2 (R02055, EC 4.1.1.65). Catalysed by phosphatidylserine decarboxylase: PHACADRAFT_109032, PHACADRAFT_206501, PHACADRAFT_253246, PHACADRAFT_259940, PHACADRAFT_91208.
  Phosphatidylethanolamine <=> Phosphatidate. Phosphatidylethanolamine + H2O <=> Ethanolamine + Phosphatidate (R02051, EC 3.1.4.4). Catalysed by phospholipase D1/2: PHACADRAFT_102355, PHACADRAFT_151417.
  Phosphatidate <=> CDP-diacylglycerol. CTP + Phosphatidate <=> Diphosphate + CDP-diacylglycerol (R01799, EC 2.7.7.41). Catalysed by phosphatidate cytidylyltransferase: PHACADRAFT_258698.
  Phosphatidylcholine <=> Phosphatidate. Phosphatidylcholine + H2O <=> Phosphatidate + Choline (R01310, EC 3.1.4.4). Catalysed by phospholipase D1/2: PHACADRAFT_102355, PHACADRAFT_151417.
  Phosphatidate <=> 1-Acyl-sn-glycerol 3-phosphate. Phosphatidate + CoA <=> 1-Acyl-sn-glycerol 3-phosphate + Acyl-CoA (R02241, EC 2.3.1.51). Catalysed by lysophosphatidate acyltransferase: PHACADRAFT_137319; lysophospholipid acyltransferase: PHACADRAFT_249920.
  Links 1,2-Diacyl-sn-glycerol and Triacylglycerol. Phospholipid + 1,2-Diacyl-sn-glycerol <=> Lysophospholipid + Triacylglycerol (R05333, EC 2.3.1.158). Catalysed by phospholipid:diacylglycerol acyltransferase: PHACADRAFT_197922.
  1,2-Diacyl-sn-glycerol <=> Phosphatidate. CTP + 1,2-Diacyl-sn-glycerol <=> CDP + Phosphatidate (R09944, EC 2.7.1.174). Catalysed by diacylglycerol kinase (CTP): PHACADRAFT_254155.
  Phosphatidylcholine <=> (9Z,12Z,15Z)-Octadecatrienoic acid. Phosphatidylcholine + H2O <=> 1-Acyl-sn-glycero-3-phosphocholine + (9Z,12Z,15Z)-Octadecatrienoic acid (R07859, EC 3.1.1.4). Catalysed by cytosolic phospholipase A2: PHACADRAFT_206635.
  Phosphatidylethanolamine <=> Phosphatidyl-N-methylethanolamine. S-Adenosyl-L-methionine + Phosphatidylethanolamine <=> S-Adenosyl-L-homocysteine + Phosphatidyl-N-methylethanolamine (R02056, EC 2.1.1.17). Catalysed by phosphatidylethanolamine/phosphatidyl-N-methylethanolamine N-methyltransferase: PHACADRAFT_149234; phosphatidylethanolamine N-methyltransferase: PHACADRAFT_164305.
  Phosphatidyl-N-methylethanolamine <=> Phosphatidyl-N-dimethylethanolamine. S-Adenosyl-L-methionine + Phosphatidyl-N-methylethanolamine <=> S-Adenosyl-L-homocysteine + Phosphatidyl-N-dimethylethanolamine (R03424, EC 2.1.1.71). Catalysed by phosphatidylethanolamine/phosphatidyl-N-methylethanolamine N-methyltransferase: PHACADRAFT_149234.
  Phosphatidyl-N-dimethylethanolamine <=> Phosphatidylcholine. S-Adenosyl-L-methionine + Phosphatidyl-N-dimethylethanolamine <=> S-Adenosyl-L-homocysteine + Phosphatidylcholine (R01320, EC 2.1.1.71). Catalysed by phosphatidylethanolamine/phosphatidyl-N-methylethanolamine N-methyltransferase: PHACADRAFT_149234.
  Phosphatidylethanolamine <=> 1,2-Diacyl-sn-glycerol. CDP-ethanolamine + 1,2-Diacyl-sn-glycerol <=> CMP + Phosphatidylethanolamine (R02057, EC 2.7.8.1). Catalysed by ethanolaminephosphotransferase: PHACADRAFT_169287.
  Phosphatidylserine <=> Phosphatidylethanolamine. Phosphatidylethanolamine + L-Serine <=> Phosphatidylserine + Ethanolamine (R07376, EC 2.7.8.29). Catalysed by phosphatidylserine synthase 2: PHACADRAFT_212696.
  ADP <=> ATP. ATP + NDP <=> ADP + Nucleoside triphosphate (R00331, EC 2.7.4.6). Catalysed by nucleoside-diphosphate kinase: PHACADRAFT_256546.
  L-Ornithine <=> L-Glutamate 5-semialdehyde. L-Ornithine + 2-Oxoglutarate <=> L-Glutamate 5-semialdehyde + L-Glutamate (R00667, EC 2.6.1.13). Catalysed by ornithine--oxo-acid transaminase: PHACADRAFT_260715.
  L-Glutamate 5-semialdehyde <=> L-Glutamyl 5-phosphate. L-Glutamate 5-semialdehyde + Orthophosphate + NADP+ <=> L-Glutamyl 5-phosphate + NADPH + H+ (R03313, EC 1.2.1.41). Catalysed by glutamate-5-semialdehyde dehydrogenase: PHACADRAFT_153632.
  L-Ornithine <=> Putrescine. L-Ornithine <=> Putrescine + CO2 (R00670, EC 4.1.1.17). Catalysed by ornithine decarboxylase: PHACADRAFT_251754.
  N-Methylputrescine <=> 1-Methylpyrrolinium. N-Methylputrescine + Oxygen + H+ <=> 1-Methylpyrrolinium + Hydrogen peroxide + Ammonia (R04027, EC 1.4.3.21). Catalysed by primary-amine oxidase: PHACADRAFT_206924, PHACADRAFT_262981.
  S-Adenosylmethioninamine + Putrescine <=> Spermidine. S-Adenosylmethioninamine + Putrescine <=> 5'-Methylthioadenosine + Spermidine (R01920, EC 2.5.1.16). Catalysed by spermidine synthase / saccharopine dehydrogenase (NADP+, L-glutamate-forming): PHACADRAFT_187523, PHACADRAFT_262714.
  sn-Glycerol 3-phosphate <=> Glycerone phosphate. sn-Glycerol 3-phosphate + FAD <=> Glycerone phosphate + FADH2 (R00848, EC 1.1.5.3). Catalysed by glycerol-3-phosphate dehydrogenase: PHACADRAFT_262001.
  sn-Glycerol 3-phosphate <=> 1-Acyl-sn-glycerol 3-phosphate. sn-Glycerol 3-phosphate + Acyl-CoA <=> 1-Acyl-sn-glycerol 3-phosphate + CoA (R00851, EC 2.3.1.15). Catalysed by glycerol-3-phosphate O-acyltransferase / dihydroxyacetone phosphate acyltransferase: PHACADRAFT_124278, PHACADRAFT_146040, PHACADRAFT_256032.
  D-Ribulose 5-phosphate <=> D-Xylulose 5-phosphate (R01529, EC 5.1.3.1). Catalysed by ribulose-phosphate 3-epimerase: PHACADRAFT_247708.
  4-Hydroxy-3-polyprenylbenzoate <=> 3,4-Dihydroxy-5-polyprenylbenzoate. 4-Hydroxy-3-polyprenylbenzoate + 2 Reduced [2Fe-2S] ferredoxin + Oxygen + 2 H+ <=> 3,4-Dihydroxy-5-polyprenylbenzoate + 2 Oxidized [2Fe-2S] ferredoxin + H2O (R08770, EC 1.14.15.45). Catalysed by 4-hydroxy-3-polyprenylbenzoate 5-hydroxylase / 2-methoxy-6-polyprenylphenol 4-hydroxylase: PHACADRAFT_178811.
  3,4-Dihydroxy-5-polyprenylbenzoate <=> 3-Methoxy-4-hydroxy-5-polyprenylbenzoate. 3,4-Dihydroxy-5-polyprenylbenzoate + S-Adenosyl-L-methionine <=> 3-Methoxy-4-hydroxy-5-polyprenylbenzoate + S-Adenosyl-L-homocysteine (R08771, EC 2.1.1.114). Catalysed by polyprenyldihydroxybenzoate methyltransferase / 3-demethylubiquinol 3-O-methyltransferase: PHACADRAFT_104382.
